Phosphatidylcholine Biosynthesis PC(18:3(9Z,12Z,15Z)/20:2(11Z,14Z)) (SMP0080679, PW081695)

Organism: Bos taurus
Category: Metabolic
Propagated by homology from PW015390

Reactions
1. PS(18:3(9Z,12Z,15Z)/20:2(11Z,14Z)) => PE(18:3(9Z,12Z,15Z)/20:2(11Z,14Z)) + Carbon dioxide; catalysed by Phosphatidylserine decarboxylase proenzyme, mitochondrial (PISD)
2. Transport: PE(18:3(9Z,12Z,15Z)/20:2(11Z,14Z)) [Mitochondrial Inner Membrane] => PE(18:3(9Z,12Z,15Z)/20:2(11Z,14Z)) [Mitochondrial membrane]
3. Transport: PE(18:3(9Z,12Z,15Z)/20:2(11Z,14Z)) [Endoplasmic Reticulum Membrane] => PE(18:3(9Z,12Z,15Z)/20:2(11Z,14Z)) [Mitochondrial membrane]
4. PE(18:3(9Z,12Z,15Z)/20:2(11Z,14Z)) + S-Adenosylmethionine => S-Adenosylhomocysteine + PE-NMe(18:3(9Z,12Z,15Z)/20:2(11Z,14Z)); catalysed by Phosphatidylethanolamine N-methyltransferase (PEMT)
5. PE-NMe(18:3(9Z,12Z,15Z)/20:2(11Z,14Z)) + S-Adenosylmethionine => S-Adenosylhomocysteine + PE-NMe2(18:3(9Z,12Z,15Z)/20:2(11Z,14Z)); catalysed by Phosphatidylethanolamine N-methyltransferase (PEMT); EC 2.1.1.71
6. PE-NMe2(18:3(9Z,12Z,15Z)/20:2(11Z,14Z)) + S-Adenosylmethionine => S-Adenosylhomocysteine + PC(18:3(9Z,12Z,15Z)/20:2(11Z,14Z)); catalysed by Phosphatidylethanolamine N-methyltransferase (PEMT); EC 2.1.1.71
7. Transport: PC(18:3(9Z,12Z,15Z)/20:2(11Z,14Z)) [Endoplasmic Reticulum Membrane] => PC(18:3(9Z,12Z,15Z)/20:2(11Z,14Z)) [Mitochondrial membrane]
8. Ethanolamine + Adenosine triphosphate => Adenosine diphosphate + Hydrogen Ion + O-Phosphoethanolamine; catalysed by Choline kinase alpha (CHKA); EC 2.7.1.82
9. Cytidine triphosphate + O-Phosphoethanolamine => CDP-Ethanolamine + Pyrophosphate; catalysed by Ethanolamine-phosphate cytidylyltransferase (PCYT2); EC 2.7.7.14
10. CDP-Ethanolamine + DG(18:3(9Z,12Z,15Z)/20:2(11Z,14Z)/0:0) => Cytidine monophosphate + PE(18:3(9Z,12Z,15Z)/20:2(11Z,14Z)); catalysed by Ethanolaminephosphotransferase 1 (SELENOI)
11. Choline + Adenosine triphosphate => Adenosine diphosphate + Phosphorylcholine; catalysed by Choline kinase alpha (CHKA)
12. Cytidine triphosphate + Phosphorylcholine => CDP-Choline + Pyrophosphate; catalysed by Ethanolamine-phosphate cytidylyltransferase (PCYT2); EC 2.7.7.15
13. DG(18:3(9Z,12Z,15Z)/20:2(11Z,14Z)/0:0) + CDP-Choline => Cytidine monophosphate + PC(18:3(9Z,12Z,15Z)/20:2(11Z,14Z)) + Hydrogen Ion; catalysed by Ethanolaminephosphotransferase 1 (SELENOI)

Proteins
Phosphatidylethanolamine N-methyltransferase (PEMT, Q7YRH6); Phosphatidylserine decarboxylase proenzyme, mitochondrial (PISD, Q58DH2); Ethanolamine-phosphate cytidylyltransferase (PCYT2, Q5EA75); Choline kinase alpha (CHKA, F1MI39); Ethanolaminephosphotransferase 1 (SELENOI, Q17QM4)

Metabolites
Adenosine diphosphate; Adenosine triphosphate; CDP-Choline; CDP-Ethanolamine; Carbon dioxide; Choline; Cytidine monophosphate; Cytidine triphosphate; DG(18:3(9Z,12Z,15Z)/20:2(11Z,14Z)/0:0); Ethanolamine; Hydrogen Ion; O-Phosphoethanolamine; PC(18:3(9Z,12Z,15Z)/20:2(11Z,14Z)); PE(18:3(9Z,12Z,15Z)/20:2(11Z,14Z)); PE-NMe(18:3(9Z,12Z,15Z)/20:2(11Z,14Z)); PE-NMe2(18:3(9Z,12Z,15Z)/20:2(11Z,14Z)); PS(18:3(9Z,12Z,15Z)/20:2(11Z,14Z)); Phosphorylcholine; Pyrophosphate; S-Adenosylhomocysteine; S-Adenosylmethionine

Summary
Phosphatidylcholines (PC) are a class of phospholipids that incorporate a phosphocholine headgroup into a diacylglycerol backbone. They are the most abundant phospholipid in eukaryotic cell membranes and has both structural and signalling roles. In eukaryotes, there exist two phosphatidylcholine biosynthesis pathways: the Kennedy pathway and the methylation pathway. The Kennedy pathway begins with the direct phosphorylation of free choline into phosphocholine followed by conversion into CDP-choline and subsequently phosphatidylcholine. It is the major synthesis route in animals. The methylation pathway involves the 3 successive methylations of phosphatidylethanolamine to form phosphatidylcholine. The first reaction of the Kennedy pathway involves the cytosol-localized enzyme choline/ethanolamine kinase catalyzing the conversion of choline into phosphocholine. Second, choline-phosphate cytidylyltransferase, localized to the endoplasmic reticulum membrane, catalyzes the conversion of phosphocholine to CDP-choline. Last, choline/ethanolaminephosphotransferase catalyzes phosphatidylcholine biosynthesis from CDP-choline. It requires either magnesium or manganese ions as cofactors. A parallel Kennedy pathway forms phosphatidylethanolamine from ethanolamine - the only difference being a different enzyme, ethanolamine-phosphate cytidylyltransferase, catalyzing the second step. Phosphatidylethanolamine is also synthesized from phosphatidylserine in the mitochondrial membrane by phosphatidylserine decarboxylase. Phosphatidylethanolamine funnels into the methylation pathway in which phosphatidylethanolamine N-methyltransferase (PEMT) then catalyzes three sequential N-methylation steps to convert phosphatidylethanolamine to phosphatidylcholine. PEMT uses S-adenosyl-L-methionine as a methyl donor.